Genome-scale model of Yarrowia lipolytica W29 (yhong075-sketch/iyali26_gem): Sulfur metabolism
Organism: Yarrowia lipolytica
7 reactions and 8 genes.

reaction | equation | compartment | EC | gene rule | PMID
R743: sulfate adenylyltransferase | ATP + sulphate → diphosphate + 5'-adenylyl sulfate | cytoplasm | 2.7.7.4 | COBRAProtein634 [YALI1B10813g] | -
R127: adenylyl-sulfate kinase | ATP + 5'-adenylyl sulfate → ADP + 3'-phospho-5'-adenylyl sulfate | cytoplasm | 2.7.1.25 | COBRAProtein116 [YALI1E00760g] | -
R633: phosphoadenylyl-sulfate reductase (thioredoxin) | 3'-phospho-5'-adenylyl sulfate + TRX1 → 2 H+_p+1 + adenosine 3',5'-bismonophosphate + TRX1-disulphide + sulphite | cytoplasm | 1.8.4.8 | YALI1_F02309g [YALI1F02309g] and YALI1_B10635g [YALI1B10635g] | -
R28: 3',5'-bisphosphate nucleotidase | H2O + adenosine 3',5'-bismonophosphate + 4 H+_p+1 → phosphate + AMP | cytoplasm | 3.1.3.7 | YALI1_F35109g [YALI1F35109g] | -
R745: sulfite reductase (NADPH2) | 5 H+_p+1 + 3 NADPH + sulphite → 3 H2O + 3 NADP(+)_C21H28N7O17P3 + hydrogen sulfide | cytoplasm | 1.8.1.2 | YALI1_D14058g [YALI1D14058g] and YALI1_E19603g [YALI1E19603g] | -
R1938: 3'-Phospho-5'-adenylyl sulfate 3'-phosphohydrolase | H2O + 3'-phospho-5'-adenylyl sulfate → phosphate + 5'-adenylyl sulfate | cytoplasm | 3.1.3.7 | YALI1_F35109g [YALI1F35109g] | -
R744: sulfate adenylyltransferase (ADP) | ADP + sulphate → phosphate + 5'-adenylyl sulfate | cytoplasm | 2.7.7.5 | YALI1_F37916g [YALI1F37916g] | -

Genes: YALI1_F35109g, COBRAProtein116, YALI1_F02309g, YALI1_B10635g, COBRAProtein634, YALI1_F37916g, YALI1_D14058g, YALI1_E19603g